A KEGG organism pathway
Organism: Campylobacter showae (Prokaryotes > Bacteria > Campylobacterota > Campylobacter) (part 1 of 5)
Derived from the reference map by orthology, which does not show that the pathway is active here.

Reaction sequence 1
1. Acetyl-[acyl-carrier protein] + Malonyl-[acyl-carrier protein] <=> Acetoacetyl-[acp]. Acetyl-[acyl-carrier protein] + Malonyl-[acyl-carrier protein] <=> Acetoacetyl-[acp] + CO2 + Acyl-carrier protein (R04355, EC 2.3.1.179, 2.3.1.41). Catalysed by 3-oxoacyl-[acyl-carrier-protein] synthase I: CSHOW_1366; 3-oxoacyl-[acyl-carrier-protein] synthase II: CSHOW_1363, fabF (CSHOW_1642).
2. Acetoacetyl-[acp] <=> (3R)-3-Hydroxybutanoyl-[acyl-carrier protein]. (3R)-3-Hydroxybutanoyl-[acyl-carrier protein] + NADP+ <=> Acetoacetyl-[acp] + NADPH + H+ (R04533, EC 1.1.1.100). Catalysed by 3-oxoacyl-[acyl-carrier protein] reductase: CSHOW_1364, fabG (CSHOW_1644).
3. (3R)-3-Hydroxybutanoyl-[acyl-carrier protein] <=> But-2-enoyl-[acyl-carrier protein]. (3R)-3-Hydroxybutanoyl-[acyl-carrier protein] <=> But-2-enoyl-[acyl-carrier protein] + H2O (R04428, EC 4.2.1.59). Catalysed by 3-hydroxyacyl-[acyl-carrier-protein] dehydratase: fabZ (CSHOW_0229).
4. But-2-enoyl-[acyl-carrier protein] <=> Butyryl-[acp]. Butyryl-[acp] + NAD+ <=> But-2-enoyl-[acyl-carrier protein] + NADH + H+ (R04429, EC 1.3.1.9). Catalysed by enoyl-[acyl-carrier protein] reductase I: fabI (CSHOW_1589). Alternatively: Butyryl-[acp] + NADP+ <=> But-2-enoyl-[acyl-carrier protein] + NADPH + H+ (R04430, EC 1.3.1.10). Catalysed by enoyl-[acyl-carrier protein] reductase I: fabI.
5. Butyryl-[acp] + Malonyl-[acyl-carrier protein] <=> 3-Oxohexanoyl-[acp]. Butyryl-[acp] + Malonyl-[acyl-carrier protein] <=> 3-Oxohexanoyl-[acp] + CO2 + Acyl-carrier protein (R04952, EC 2.3.1.179, 2.3.1.41). Catalysed by 3-oxoacyl-[acyl-carrier-protein] synthase I: CSHOW_1366; 3-oxoacyl-[acyl-carrier-protein] synthase II: CSHOW_1363, fabF.
6. 3-Oxohexanoyl-[acp] <=> (3R)-3-Hydroxyhexanoyl-[acyl-carrier protein]. (3R)-3-Hydroxyhexanoyl-[acyl-carrier protein] + NADP+ <=> 3-Oxohexanoyl-[acp] + NADPH + H+ (R04953, EC 1.1.1.100). Catalysed by 3-oxoacyl-[acyl-carrier protein] reductase: CSHOW_1364, fabG.
7. (3R)-3-Hydroxyhexanoyl-[acyl-carrier protein] <=> trans-Hex-2-enoyl-[acp]. (3R)-3-Hydroxyhexanoyl-[acyl-carrier protein] <=> trans-Hex-2-enoyl-[acp] + H2O (R04954, EC 4.2.1.59). Catalysed by 3-hydroxyacyl-[acyl-carrier-protein] dehydratase: fabZ.
8. trans-Hex-2-enoyl-[acp] <=> Hexanoyl-[acp]. Hexanoyl-[acp] + NAD+ <=> trans-Hex-2-enoyl-[acp] + NADH + H+ (R04955, EC 1.3.1.9). Catalysed by enoyl-[acyl-carrier protein] reductase I: fabI. Alternatively: Hexanoyl-[acp] + NADP+ <=> trans-Hex-2-enoyl-[acp] + NADPH + H+ (R04956, EC 1.3.1.10). Catalysed by enoyl-[acyl-carrier protein] reductase I: fabI.
9. Hexanoyl-[acp] + Malonyl-[acyl-carrier protein] <=> 3-Oxooctanoyl-[acp]. Hexanoyl-[acp] + Malonyl-[acyl-carrier protein] <=> 3-Oxooctanoyl-[acp] + CO2 + Acyl-carrier protein (R04957, EC 2.3.1.179, 2.3.1.41). Catalysed by 3-oxoacyl-[acyl-carrier-protein] synthase I: CSHOW_1366; 3-oxoacyl-[acyl-carrier-protein] synthase II: CSHOW_1363, fabF.
10. 3-Oxooctanoyl-[acp] <=> (3R)-3-Hydroxyoctanoyl-[acyl-carrier protein]. (3R)-3-Hydroxyoctanoyl-[acyl-carrier protein] + NADP+ <=> 3-Oxooctanoyl-[acp] + NADPH + H+ (R04536, EC 1.1.1.100). Catalysed by 3-oxoacyl-[acyl-carrier protein] reductase: CSHOW_1364, fabG.
11. (3R)-3-Hydroxyoctanoyl-[acyl-carrier protein] <=> trans-Oct-2-enoyl-[acp]. (3R)-3-Hydroxyoctanoyl-[acyl-carrier protein] <=> trans-Oct-2-enoyl-[acp] + H2O (R04537, EC 4.2.1.59). Catalysed by 3-hydroxyacyl-[acyl-carrier-protein] dehydratase: fabZ.
12. trans-Oct-2-enoyl-[acp] <=> Octanoyl-[acp]. Octanoyl-[acp] + NAD+ <=> trans-Oct-2-enoyl-[acp] + NADH + H+ (R04958, EC 1.3.1.9). Catalysed by enoyl-[acyl-carrier protein] reductase I: fabI. Alternatively: Octanoyl-[acp] + NADP+ <=> trans-Oct-2-enoyl-[acp] + NADPH + H+ (R04959, EC 1.3.1.10). Catalysed by enoyl-[acyl-carrier protein] reductase I: fabI.
13. Octanoyl-[acp] + Malonyl-[acyl-carrier protein] <=> 3-Oxodecanoyl-[acp]. Octanoyl-[acp] + Malonyl-[acyl-carrier protein] <=> 3-Oxodecanoyl-[acp] + CO2 + Acyl-carrier protein (R04960, EC 2.3.1.179, 2.3.1.41). Catalysed by 3-oxoacyl-[acyl-carrier-protein] synthase I: CSHOW_1366; 3-oxoacyl-[acyl-carrier-protein] synthase II: CSHOW_1363, fabF.
14. 3-Oxodecanoyl-[acp] <=> (3R)-3-Hydroxydecanoyl-[acyl-carrier protein]. (3R)-3-Hydroxydecanoyl-[acyl-carrier protein] + NADP+ <=> 3-Oxodecanoyl-[acp] + NADPH (R04534, EC 1.1.1.100). Catalysed by 3-oxoacyl-[acyl-carrier protein] reductase: CSHOW_1364, fabG.
15. (3R)-3-Hydroxydecanoyl-[acyl-carrier protein] <=> trans-Dec-2-enoyl-[acp]. (3R)-3-Hydroxydecanoyl-[acyl-carrier protein] <=> trans-Dec-2-enoyl-[acp] + H2O (R04535, EC 4.2.1.59). Catalysed by 3-hydroxyacyl-[acyl-carrier-protein] dehydratase: fabZ.
16. trans-Dec-2-enoyl-[acp] <=> Decanoyl-[acp]. Decanoyl-[acp] + NAD+ <=> trans-Dec-2-enoyl-[acp] + NADH + H+ (R04961, EC 1.3.1.9). Catalysed by enoyl-[acyl-carrier protein] reductase I: fabI. Alternatively: Decanoyl-[acp] + NADP+ <=> trans-Dec-2-enoyl-[acp] + NADPH + H+ (R04962, EC 1.3.1.10). Catalysed by enoyl-[acyl-carrier protein] reductase I: fabI.
17. Decanoyl-[acp] + Malonyl-[acyl-carrier protein] <=> 3-Oxododecanoyl-[acp]. Decanoyl-[acp] + Malonyl-[acyl-carrier protein] <=> 3-Oxododecanoyl-[acp] + CO2 + Acyl-carrier protein (R04963, EC 2.3.1.179, 2.3.1.41). Catalysed by 3-oxoacyl-[acyl-carrier-protein] synthase I: CSHOW_1366; 3-oxoacyl-[acyl-carrier-protein] synthase II: CSHOW_1363, fabF.
18. 3-Oxododecanoyl-[acp] <=> (3R)-3-Hydroxydodecanoyl-[acyl-carrier protein]. (3R)-3-Hydroxydodecanoyl-[acyl-carrier protein] + NADP+ <=> 3-Oxododecanoyl-[acp] + NADPH + H+ (R04964, EC 1.1.1.100). Catalysed by 3-oxoacyl-[acyl-carrier protein] reductase: CSHOW_1364, fabG.
19. (3R)-3-Hydroxydodecanoyl-[acyl-carrier protein] <=> trans-Dodec-2-enoyl-[acp]. (3R)-3-Hydroxydodecanoyl-[acyl-carrier protein] <=> trans-Dodec-2-enoyl-[acp] + H2O (R04965, EC 4.2.1.59). Catalysed by 3-hydroxyacyl-[acyl-carrier-protein] dehydratase: fabZ.
20. trans-Dodec-2-enoyl-[acp] <=> Dodecanoyl-[acyl-carrier protein]. Dodecanoyl-[acyl-carrier protein] + NAD+ <=> trans-Dodec-2-enoyl-[acp] + NADH + H+ (R04724, EC 1.3.1.9). Catalysed by enoyl-[acyl-carrier protein] reductase I: fabI. Alternatively: Dodecanoyl-[acyl-carrier protein] + NADP+ <=> trans-Dodec-2-enoyl-[acp] + NADPH + H+ (R04725, EC 1.3.1.10). Catalysed by enoyl-[acyl-carrier protein] reductase I: fabI.
21. Dodecanoyl-[acyl-carrier protein] + Malonyl-[acyl-carrier protein] <=> 3-Oxotetradecanoyl-[acp]. Dodecanoyl-[acyl-carrier protein] + Malonyl-[acyl-carrier protein] <=> 3-Oxotetradecanoyl-[acp] + CO2 + Acyl-carrier protein (R04726, EC 2.3.1.179, 2.3.1.41). Catalysed by 3-oxoacyl-[acyl-carrier-protein] synthase I: CSHOW_1366; 3-oxoacyl-[acyl-carrier-protein] synthase II: CSHOW_1363, fabF.
22. 3-Oxotetradecanoyl-[acp] <=> (3R)-3-Hydroxytetradecanoyl-[acyl-carrier protein]. (3R)-3-Hydroxytetradecanoyl-[acyl-carrier protein] + NADP+ <=> 3-Oxotetradecanoyl-[acp] + NADPH + H+ (R04566, EC 1.1.1.100). Catalysed by 3-oxoacyl-[acyl-carrier protein] reductase: CSHOW_1364, fabG.
23. (3R)-3-Hydroxytetradecanoyl-[acyl-carrier protein] <=> trans-Tetradec-2-enoyl-[acp]. (3R)-3-Hydroxytetradecanoyl-[acyl-carrier protein] <=> trans-Tetradec-2-enoyl-[acp] + H2O (R04568, EC 4.2.1.59). Catalysed by 3-hydroxyacyl-[acyl-carrier-protein] dehydratase: fabZ.
24. trans-Tetradec-2-enoyl-[acp] <=> Tetradecanoyl-[acp]. Tetradecanoyl-[acp] + NAD+ <=> trans-Tetradec-2-enoyl-[acp] + NADH + H+ (R04966, EC 1.3.1.9). Catalysed by enoyl-[acyl-carrier protein] reductase I: fabI. Alternatively: Tetradecanoyl-[acp] + NADP+ <=> trans-Tetradec-2-enoyl-[acp] + NADPH + H+ (R04967, EC 1.3.1.10). Catalysed by enoyl-[acyl-carrier protein] reductase I: fabI.
25. Tetradecanoyl-[acp] + Malonyl-[acyl-carrier protein] <=> 3-Oxohexadecanoyl-[acp]. Tetradecanoyl-[acp] + Malonyl-[acyl-carrier protein] <=> 3-Oxohexadecanoyl-[acp] + CO2 + Acyl-carrier protein (R04968, EC 2.3.1.179, 2.3.1.41). Catalysed by 3-oxoacyl-[acyl-carrier-protein] synthase I: CSHOW_1366; 3-oxoacyl-[acyl-carrier-protein] synthase II: CSHOW_1363, fabF.
26. 3-Oxohexadecanoyl-[acp] <=> (3R)-3-Hydroxypalmitoyl-[acyl-carrier protein]. (3R)-3-Hydroxypalmitoyl-[acyl-carrier protein] + NADP+ <=> 3-Oxohexadecanoyl-[acp] + NADPH + H+ (R04543, EC 1.1.1.100). Catalysed by 3-oxoacyl-[acyl-carrier protein] reductase: CSHOW_1364, fabG.
27. (3R)-3-Hydroxypalmitoyl-[acyl-carrier protein] <=> trans-Hexadec-2-enoyl-[acp]. (3R)-3-Hydroxypalmitoyl-[acyl-carrier protein] <=> trans-Hexadec-2-enoyl-[acp] + H2O (R04544, EC 4.2.1.59). Catalysed by 3-hydroxyacyl-[acyl-carrier-protein] dehydratase: fabZ.
28. trans-Hexadec-2-enoyl-[acp] <=> Hexadecanoyl-[acp]. Hexadecanoyl-[acp] + NAD+ <=> trans-Hexadec-2-enoyl-[acp] + NADH + H+ (R04969, EC 1.3.1.9). Catalysed by enoyl-[acyl-carrier protein] reductase I: fabI. Alternatively: Hexadecanoyl-[acp] + NADP+ <=> trans-Hexadec-2-enoyl-[acp] + NADPH + H+ (R04970, EC 1.3.1.10). Catalysed by enoyl-[acyl-carrier protein] reductase I: fabI.

Reaction sequence 2
1. Pyruvate <=> (S)-2-Acetolactate. (S)-2-Acetolactate + CO2 <=> 2 Pyruvate (R00226, EC 2.2.1.6). Catalysed by acetolactate synthase I/II/III large subunit: ilvI (CSHOW_1001); acetolactate synthase I/III small subunit: ilvH (CSHOW_1002).
2. (S)-2-Acetolactate <=> 3-Hydroxy-3-methyl-2-oxobutanoic acid (R05071, EC 1.1.1.86). Catalysed by ketol-acid reductoisomerase: ilvC (CSHOW_0753).
3. 3-Hydroxy-3-methyl-2-oxobutanoic acid => (R)-2,3-Dihydroxy-3-methylbutanoate. (R)-2,3-Dihydroxy-3-methylbutanoate + NADP+ <=> 3-Hydroxy-3-methyl-2-oxobutanoic acid + NADPH + H+ (R04440, EC 1.1.1.86). Catalysed by ketol-acid reductoisomerase: ilvC.
- Alternative to steps 2-3: (S)-2-Acetolactate => (R)-2,3-Dihydroxy-3-methylbutanoate. (R)-2,3-Dihydroxy-3-methylbutanoate + NADP+ <=> (S)-2-Acetolactate + NADPH + H+ (R04439, EC 1.1.1.86). Catalysed by ketol-acid reductoisomerase: ilvC.
4. (R)-2,3-Dihydroxy-3-methylbutanoate <=> 3-Methyl-2-oxobutanoic acid. (R)-2,3-Dihydroxy-3-methylbutanoate <=> 3-Methyl-2-oxobutanoic acid + H2O (R04441, EC 4.2.1.9). Catalysed by dihydroxy-acid dehydratase: ilvD (CSHOW_2044).
5. 3-Methyl-2-oxobutanoic acid <=> L-Valine. L-Valine + 2-Oxoglutarate <=> 3-Methyl-2-oxobutanoic acid + L-Glutamate (R01214, EC 2.6.1.42). Catalysed by branched-chain amino acid aminotransferase: ilvE (CSHOW_0186).
6. New starting compound: 2-Oxobutanoate <=> (S)-2-Aceto-2-hydroxybutanoate. Pyruvate + 2-Oxobutanoate <=> (S)-2-Aceto-2-hydroxybutanoate + CO2 (R08648, EC 2.2.1.6). Catalysed by acetolactate synthase I/II/III large subunit: ilvI; acetolactate synthase I/III small subunit: ilvH.
7. (S)-2-Aceto-2-hydroxybutanoate <=> (R)-3-Hydroxy-3-methyl-2-oxopentanoate (R05069, EC 1.1.1.86). Catalysed by ketol-acid reductoisomerase: ilvC.
8. (R)-3-Hydroxy-3-methyl-2-oxopentanoate => (R)-2,3-Dihydroxy-3-methylpentanoate. (R)-2,3-Dihydroxy-3-methylpentanoate + NADP+ <=> (R)-3-Hydroxy-3-methyl-2-oxopentanoate + NADPH + H+ (R05068, EC 1.1.1.86). Catalysed by ketol-acid reductoisomerase: ilvC.
9. (R)-2,3-Dihydroxy-3-methylpentanoate <=> (S)-3-Methyl-2-oxopentanoic acid. (R)-2,3-Dihydroxy-3-methylpentanoate <=> (S)-3-Methyl-2-oxopentanoic acid + H2O (R05070, EC 4.2.1.9). Catalysed by dihydroxy-acid dehydratase: ilvD.
10. (S)-3-Methyl-2-oxopentanoic acid <=> L-Isoleucine. L-Isoleucine + 2-Oxoglutarate <=> (S)-3-Methyl-2-oxopentanoic acid + L-Glutamate (R02199, EC 2.6.1.42). Catalysed by branched-chain amino acid aminotransferase: ilvE.

Reaction sequence 3
1. 5-Phospho-alpha-D-ribose 1-diphosphate <=> 1-(5-Phospho-D-ribosyl)-ATP. 1-(5-Phospho-D-ribosyl)-ATP + Diphosphate <=> ATP + 5-Phospho-alpha-D-ribose 1-diphosphate (R01071, EC 2.4.2.17). Catalysed by ATP phosphoribosyltransferase: hisG(S) (CSHOW_0524).
2. 1-(5-Phospho-D-ribosyl)-ATP <=> Phosphoribosyl-AMP. 1-(5-Phospho-D-ribosyl)-ATP + H2O <=> Phosphoribosyl-AMP + Diphosphate (R04035, EC 3.6.1.31). Catalysed by phosphoribosyl-AMP cyclohydrolase / phosphoribosyl-ATP pyrophosphohydrolase: hisIE (CSHOW_0188).
3. Phosphoribosyl-AMP <=> 5-(5-Phospho-D-ribosylaminoformimino)-1-(5-phosphoribosyl)-imidazole-4-carboxamide. Phosphoribosyl-AMP + H2O <=> 5-(5-Phospho-D-ribosylaminoformimino)-1-(5-phosphoribosyl)-imidazole-4-carboxamide (R04037, EC 3.5.4.19). Catalysed by phosphoribosyl-AMP cyclohydrolase / phosphoribosyl-ATP pyrophosphohydrolase: hisIE.
4. 5-(5-Phospho-D-ribosylaminoformimino)-1-(5-phosphoribosyl)-imidazole-4-carboxamide <=> N-(5'-Phospho-D-1'-ribulosylformimino)-5-amino-1-(5''-phospho-D-ribosyl)-4-imidazolecarboxamide (R04640, EC 5.3.1.16). Catalysed by phosphoribosylformimino-5-aminoimidazole carboxamide ribotide isomerase: hisA (CSHOW_1510).
5. N-(5'-Phospho-D-1'-ribulosylformimino)-5-amino-1-(5''-phospho-D-ribosyl)-4-imidazolecarboxamide <=> D-erythro-1-(Imidazol-4-yl)glycerol 3-phosphate. N-(5'-Phospho-D-1'-ribulosylformimino)-5-amino-1-(5''-phospho-D-ribosyl)-4-imidazolecarboxamide + L-Glutamine <=> D-erythro-1-(Imidazol-4-yl)glycerol 3-phosphate + 1-(5'-Phosphoribosyl)-5-amino-4-imidazolecarboxamide + L-Glutamate (R04558, EC 4.3.2.10). Catalysed by imidazole glycerol-phosphate synthase subunit HisF: hisF (CSHOW_0019); imidazole glycerol-phosphate synthase subunit HisH: hisH (CSHOW_1511).
6. D-erythro-1-(Imidazol-4-yl)glycerol 3-phosphate <=> 3-(Imidazol-4-yl)-2-oxopropyl phosphate. D-erythro-1-(Imidazol-4-yl)glycerol 3-phosphate <=> 3-(Imidazol-4-yl)-2-oxopropyl phosphate + H2O (R03457, EC 4.2.1.19). Catalysed by imidazoleglycerol-phosphate dehydratase: hisB (CSHOW_0640).
7. 3-(Imidazol-4-yl)-2-oxopropyl phosphate <=> L-Histidinol phosphate. L-Histidinol phosphate + 2-Oxoglutarate <=> 3-(Imidazol-4-yl)-2-oxopropyl phosphate + L-Glutamate (R03243, EC 2.6.1.9). Catalysed by histidinol-phosphate aminotransferase: hisC (CSHOW_0268).
8. L-Histidinol phosphate <=> L-Histidinol. L-Histidinol phosphate + H2O <=> L-Histidinol + Orthophosphate (R03013, EC 3.1.3.15). Catalysed by histidinol-phosphatase (PHP family): hisJ (CSHOW_0703).
9. L-Histidinol <=> L-Histidinal. L-Histidinol + NAD+ <=> L-Histidinal + NADH + H+ (R03012, EC 1.1.1.23). Catalysed by histidinol dehydrogenase: hisD (CSHOW_1211).
10. L-Histidinal <=> L-Histidine. L-Histidinal + H2O + NAD+ <=> L-Histidine + NADH + H+ (R01163, EC 1.1.1.23). Catalysed by histidinol dehydrogenase: hisD.

Reaction sequence 4
1. L-Glutamate <=> L-Glutamyl-tRNA(Glu). tRNA(Glu) + L-Glutamate + ATP <=> L-Glutamyl-tRNA(Glu) + Diphosphate + AMP (R05578, EC 6.1.1.17). Catalysed by glutamyl-tRNA synthetase: gltX1 (CSHOW_0649), gltX2 (CSHOW_1813).
2. L-Glutamyl-tRNA(Glu) <=> (S)-4-Amino-5-oxopentanoate. L-Glutamyl-tRNA(Glu) + NADPH + H+ <=> (S)-4-Amino-5-oxopentanoate + tRNA(Glu) + NADP+ (R04109, EC 1.2.1.70). Catalysed by glutamyl-tRNA reductase: hemA (CSHOW_1136).
3. (S)-4-Amino-5-oxopentanoate <=> 5-Aminolevulinate. 5-Aminolevulinate <=> (S)-4-Amino-5-oxopentanoate (R02272, EC 5.4.3.8). Catalysed by glutamate-1-semialdehyde 2,1-aminomutase: hemL (CSHOW_0676).
4. 5-Aminolevulinate <=> Porphobilinogen. 2 5-Aminolevulinate <=> Porphobilinogen + 2 H2O (R00036, EC 4.2.1.24). Catalysed by porphobilinogen synthase: hemB (CSHOW_0488).
5. Porphobilinogen <=> Hydroxymethylbilane. 4 Porphobilinogen + H2O <=> Hydroxymethylbilane + 4 Ammonia (R00084, EC 2.5.1.61). Catalysed by hydroxymethylbilane synthase: hemC (CSHOW_1133).
6. Hydroxymethylbilane <=> Uroporphyrinogen III. Hydroxymethylbilane <=> Uroporphyrinogen III + H2O (R03165, EC 4.2.1.75). Catalysed by uroporphyrinogen-III synthase: hemD (CSHOW_0555).
7. Uroporphyrinogen III <=> Coproporphyrinogen III. Uroporphyrinogen III <=> Coproporphyrinogen III + 4 CO2 (R03197, EC 4.1.1.37). Catalysed by uroporphyrinogen decarboxylase: hemE (CSHOW_0429).
8. Coproporphyrinogen III <=> Protoporphyrinogen IX. Coproporphyrinogen III + 2 S-Adenosyl-L-methionine <=> Protoporphyrinogen IX + 2 CO2 + 2 L-Methionine + 2 5'-Deoxyadenosine (R06895, EC 1.3.98.3). Catalysed by oxygen-independent coproporphyrinogen III oxidase: hemN2 (CSHOW_0491).
9. Protoporphyrinogen IX <=> Protoporphyrin. Protoporphyrinogen IX + 3 Acceptor <=> Protoporphyrin + 3 Reduced acceptor (R12605, EC 1.3.99.-). Catalysed by protoporphyrinogen IX oxidase: CSHOW_0093.
10. Protoporphyrin <=> Heme. Protoporphyrin + Fe2+ <=> Heme + 2 H+ (R00310, EC 4.98.1.1). Catalysed by protoporphyrin/coproporphyrin ferrochelatase: hemH (CSHOW_0733).

Reaction sequence 5
1. ADP <=> dADP. dADP + Thioredoxin disulfide + H2O <=> Thioredoxin + ADP (R02017, EC 1.17.4.1). Catalysed by ribonucleoside-diphosphate reductase alpha chain: nrdA (CSHOW_0012); ribonucleoside-diphosphate reductase beta chain: nrdB (CSHOW_2027).
2. dADP <=> dATP. ATP + dADP <=> ADP + dATP (R01137, EC 2.7.4.6). Catalysed by nucleoside-diphosphate kinase: ndk (CSHOW_0292).
3. New starting compound: GDP <=> dGDP. dGDP + Thioredoxin disulfide + H2O <=> GDP + Thioredoxin (R02019, EC 1.17.4.1). Catalysed by ribonucleoside-diphosphate reductase alpha chain: nrdA; ribonucleoside-diphosphate reductase beta chain: nrdB.
4. dGDP <=> dGTP. ATP + dGDP <=> ADP + dGTP (R01857, EC 2.7.4.6). Catalysed by nucleoside-diphosphate kinase: ndk.
5. New starting compound: CDP <=> dCDP. dCDP + Thioredoxin disulfide + H2O <=> Thioredoxin + CDP (R02024, EC 1.17.4.1). Catalysed by ribonucleoside-diphosphate reductase alpha chain: nrdA; ribonucleoside-diphosphate reductase beta chain: nrdB.
6. dCDP <=> dCTP. ATP + dCDP <=> ADP + dCTP (R02326, EC 2.7.4.6). Catalysed by nucleoside-diphosphate kinase: ndk.
7. New starting compound: UDP <=> dUDP. dUDP + Thioredoxin disulfide + H2O <=> Thioredoxin + UDP (R02018, EC 1.17.4.1). Catalysed by ribonucleoside-diphosphate reductase alpha chain: nrdA; ribonucleoside-diphosphate reductase beta chain: nrdB.
8. dUDP <=> dUTP. ATP + dUDP <=> ADP + dUTP (R02331, EC 2.7.4.6). Catalysed by nucleoside-diphosphate kinase: ndk.

Reaction sequence 6
1. Oxaloacetate <=> Phosphoenolpyruvate. ATP + Oxaloacetate <=> ADP + Phosphoenolpyruvate + CO2 (R00341, EC 4.1.1.49). Catalysed by phosphoenolpyruvate carboxykinase (ATP): pckA (CSHOW_0571).
2. Phosphoenolpyruvate <=> 2-Phospho-D-glycerate. 2-Phospho-D-glycerate <=> Phosphoenolpyruvate + H2O (R00658, EC 4.2.1.11). Catalysed by enolase 1/2/3: eno (CSHOW_1877).
3. 2-Phospho-D-glycerate <=> 3-Phospho-D-glycerate (R01518, EC 5.4.2.12). Catalysed by 2,3-bisphosphoglycerate-independent phosphoglycerate mutase: pgm (CSHOW_1645).
4. 3-Phospho-D-glycerate <=> 3-Phospho-D-glyceroyl phosphate. ATP + 3-Phospho-D-glycerate <=> ADP + 3-Phospho-D-glyceroyl phosphate (R01512, EC 2.7.2.3). Catalysed by phosphoglycerate kinase: pgk (CSHOW_1591).
5. 3-Phospho-D-glyceroyl phosphate <=> D-Glyceraldehyde 3-phosphate. D-Glyceraldehyde 3-phosphate + Orthophosphate + NAD+ <=> 3-Phospho-D-glyceroyl phosphate + NADH + H+ (R01061, EC 1.2.1.12). Catalysed by glyceraldehyde 3-phosphate dehydrogenase (phosphorylating): gapA (CSHOW_1592).
6. D-Glyceraldehyde 3-phosphate <=> Glycerone phosphate (R01015, EC 5.3.1.1). Catalysed by triosephosphate isomerase (TIM): tpiA (CSHOW_1590).
7. Glycerone phosphate + D-Glyceraldehyde 3-phosphate <=> D-Fructose 1,6-bisphosphate. D-Fructose 1,6-bisphosphate <=> Glycerone phosphate + D-Glyceraldehyde 3-phosphate (R01068, EC 4.1.2.13). Catalysed by fructose-bisphosphate aldolase, class II: fbaA (CSHOW_1215).
8. D-Fructose 1,6-bisphosphate <=> D-Fructose 6-phosphate. D-Fructose 1,6-bisphosphate + H2O <=> D-Fructose 6-phosphate + Orthophosphate (R00762, EC 3.1.3.11). Catalysed by fructose-1,6-bisphosphatase I: fbp (CSHOW_0654).

Reaction sequence 7
1. GTP <=> Formamidopyrimidine nucleoside triphosphate. GTP + H2O <=> Formamidopyrimidine nucleoside triphosphate (R00428, EC 3.5.4.16). Catalysed by GTP cyclohydrolase IA: folE (CSHOW_0131); GTP cyclohydrolase I: CSHOW_0711.
2. Formamidopyrimidine nucleoside triphosphate <=> 2,5-Diaminopyrimidine nucleoside triphosphate. Formamidopyrimidine nucleoside triphosphate + H2O <=> 2,5-Diaminopyrimidine nucleoside triphosphate + Formate (R05046, EC 3.5.4.16). Catalysed by GTP cyclohydrolase IA: folE; GTP cyclohydrolase I: CSHOW_0711.
3. 2,5-Diaminopyrimidine nucleoside triphosphate <=> 2,5-Diamino-6-(5'-triphosphoryl-3',4'-trihydroxy-2'-oxopentyl)-amino-4-oxopyrimidine (R05048, EC 3.5.4.16). Catalysed by GTP cyclohydrolase IA: folE; GTP cyclohydrolase I: CSHOW_0711.
4. 2,5-Diamino-6-(5'-triphosphoryl-3',4'-trihydroxy-2'-oxopentyl)-amino-4-oxopyrimidine <=> 7,8-Dihydroneopterin 3'-triphosphate. 7,8-Dihydroneopterin 3'-triphosphate + H2O <=> 2,5-Diamino-6-(5'-triphosphoryl-3',4'-trihydroxy-2'-oxopentyl)-amino-4-oxopyrimidine (R04639, EC 3.5.4.16). Catalysed by GTP cyclohydrolase IA: folE; GTP cyclohydrolase I: CSHOW_0711.
5. 7,8-Dihydroneopterin 3'-triphosphate <=> 6-Carboxy-5,6,7,8-tetrahydropterin. 7,8-Dihydroneopterin 3'-triphosphate + H2O <=> 6-Carboxy-5,6,7,8-tetrahydropterin + Acetaldehyde + Triphosphate (R09959, EC 4.1.2.50). Catalysed by 6-pyruvoyltetrahydropterin/6-carboxytetrahydropterin synthase: queD (CSHOW_0221).
6. 6-Carboxy-5,6,7,8-tetrahydropterin <=> 7-Carboxy-7-carbaguanine. 6-Carboxy-5,6,7,8-tetrahydropterin <=> 7-Carboxy-7-carbaguanine + Ammonia (R10002, EC 4.3.99.3). Catalysed by 7-carboxy-7-deazaguanine synthase: queE (CSHOW_0222).
7. 7-Carboxy-7-carbaguanine <=> 7-Cyano-7-carbaguanine. 2 ATP + Ammonia + 7-Carboxy-7-carbaguanine <=> 2 AMP + 2 Diphosphate + 7-Cyano-7-carbaguanine (R09978, EC 6.3.4.20). Catalysed by 7-cyano-7-deazaguanine synthase: queC (CSHOW_0658).
8. 7-Cyano-7-carbaguanine <=> 7-Aminomethyl-7-carbaguanine. 7-Aminomethyl-7-carbaguanine + 2 NADP+ <=> 7-Cyano-7-carbaguanine + 2 NADPH + 2 H+ (R07605, EC 1.7.1.13). Catalysed by 7-cyano-7-deazaguanine reductase: queF (CSHOW_0005).

Reaction sequence 8
1. L-Aspartate <=> 4-Phospho-L-aspartate. ATP + L-Aspartate <=> ADP + 4-Phospho-L-aspartate (R00480, EC 2.7.2.4). Catalysed by aspartate kinase: lysC (CSHOW_0770).
2. 4-Phospho-L-aspartate <=> L-Aspartate 4-semialdehyde. L-Aspartate 4-semialdehyde + Orthophosphate + NADP+ <=> 4-Phospho-L-aspartate + NADPH + H+ (R02291, EC 1.2.1.11). Catalysed by aspartate-semialdehyde dehydrogenase: asd (CSHOW_0413).
3. L-Aspartate 4-semialdehyde <=> (2S,4S)-4-Hydroxy-2,3,4,5-tetrahydrodipicolinate. L-Aspartate 4-semialdehyde + Pyruvate <=> (2S,4S)-4-Hydroxy-2,3,4,5-tetrahydrodipicolinate + H2O (R10147, EC 4.3.3.7). Catalysed by 4-hydroxy-tetrahydrodipicolinate synthase: dapA (CSHOW_0957).
4. (2S,4S)-4-Hydroxy-2,3,4,5-tetrahydrodipicolinate <=> 2,3,4,5-Tetrahydrodipicolinate. 2,3,4,5-Tetrahydrodipicolinate + NAD+ + H2O <=> (2S,4S)-4-Hydroxy-2,3,4,5-tetrahydrodipicolinate + NADH + H+ (R04198, EC 1.17.1.8). Catalysed by 4-hydroxy-tetrahydrodipicolinate reductase: dapB (CSHOW_0203). Alternatively: 2,3,4,5-Tetrahydrodipicolinate + NADP+ + H2O <=> (2S,4S)-4-Hydroxy-2,3,4,5-tetrahydrodipicolinate + NADPH + H+ (R04199, EC 1.17.1.8). Catalysed by 4-hydroxy-tetrahydrodipicolinate reductase: dapB.
5. 2,3,4,5-Tetrahydrodipicolinate <=> L-2-Amino-6-oxoheptanedioate. L-2-Amino-6-oxoheptanedioate <=> 2,3,4,5-Tetrahydrodipicolinate + H2O (R04336). Non-enzymatic.
6. L-2-Amino-6-oxoheptanedioate <=> meso-2,6-Diaminoheptanedioate. meso-2,6-Diaminoheptanedioate + NADP+ + H2O <=> L-2-Amino-6-oxoheptanedioate + Ammonia + NADPH + H+ (R02755, EC 1.4.1.16). Catalysed by diaminopimelate dehydrogenase: ddh (CSHOW_0916).
7. meso-2,6-Diaminoheptanedioate <=> L-Lysine. meso-2,6-Diaminoheptanedioate <=> L-Lysine + CO2 (R00451, EC 4.1.1.20). Catalysed by diaminopimelate decarboxylase: lysA (CSHOW_0266).

Reaction sequence 9
1. Phosphoenolpyruvate + D-Erythrose 4-phosphate <=> 2-Dehydro-3-deoxy-D-arabino-heptonate 7-phosphate. Phosphoenolpyruvate + D-Erythrose 4-phosphate + H2O <=> 2-Dehydro-3-deoxy-D-arabino-heptonate 7-phosphate + Orthophosphate (R01826, EC 2.5.1.54). Catalysed by 3-deoxy-7-phosphoheptulonate synthase: aroG (CSHOW_1094).
2. 2-Dehydro-3-deoxy-D-arabino-heptonate 7-phosphate <=> 3-Dehydroquinate. 2-Dehydro-3-deoxy-D-arabino-heptonate 7-phosphate <=> 3-Dehydroquinate + Orthophosphate (R03083, EC 4.2.3.4). Catalysed by 3-dehydroquinate synthase: aroB (CSHOW_0904).
3. 3-Dehydroquinate <=> 3-Dehydroshikimate. 3-Dehydroquinate <=> 3-Dehydroshikimate + H2O (R03084, EC 4.2.1.10). Catalysed by 3-dehydroquinate dehydratase II: aroD (CSHOW_0396).
4. 3-Dehydroshikimate <=> Shikimate. Shikimate + NADP+ <=> 3-Dehydroshikimate + NADPH + H+ (R02413, EC 1.1.1.25). Catalysed by shikimate dehydrogenase: aroE (CSHOW_0537).
5. Shikimate <=> Shikimate 3-phosphate. ATP + Shikimate <=> ADP + Shikimate 3-phosphate (R02412, EC 2.7.1.71). Catalysed by shikimate kinase: aroK (CSHOW_1498).
6. Shikimate 3-phosphate <=> 5-O-(1-Carboxyvinyl)-3-phosphoshikimate. Phosphoenolpyruvate + Shikimate 3-phosphate <=> Orthophosphate + 5-O-(1-Carboxyvinyl)-3-phosphoshikimate (R03460, EC 2.5.1.19). Catalysed by 3-phosphoshikimate 1-carboxyvinyltransferase: aroA (CSHOW_0582).
7. 5-O-(1-Carboxyvinyl)-3-phosphoshikimate <=> Chorismate. 5-O-(1-Carboxyvinyl)-3-phosphoshikimate <=> Chorismate + Orthophosphate (R01714, EC 4.2.3.5). Catalysed by chorismate synthase: aroC (CSHOW_1991).

Reaction sequence 10
1. Oxaloacetate + Acetyl-CoA <=> Citrate. Citrate + CoA <=> Acetyl-CoA + H2O + Oxaloacetate (R00351, EC 2.3.3.1). Catalysed by citrate synthase: gltA (CSHOW_1857).
2. Citrate <=> Isocitrate. Citrate <=> cis-Aconitate + H2O (R01325, EC 4.2.1.3). Catalysed by aconitate hydratase 2 / 2-methylisocitrate dehydratase: acnB (CSHOW_1065). Then: Isocitrate <=> cis-Aconitate + H2O (R01900, EC 4.2.1.3). Catalysed by aconitate hydratase 2 / 2-methylisocitrate dehydratase: acnB. Alternatively: Citrate <=> Isocitrate (R01324, EC 4.2.1.3). Catalysed by aconitate hydratase 2 / 2-methylisocitrate dehydratase: acnB.
3. Isocitrate <=> 2-Oxoglutarate. Isocitrate + NADP+ <=> Oxalosuccinate + NADPH + H+ (R01899, EC 1.1.1.42). Catalysed by isocitrate dehydrogenase: icd (CSHOW_0941). Then: Oxalosuccinate <=> 2-Oxoglutarate + CO2 (R00268, EC 1.1.1.42). Catalysed by isocitrate dehydrogenase: icd. Alternatively: Isocitrate + NADP+ <=> 2-Oxoglutarate + CO2 + NADPH + H+ (R00267, EC 1.1.1.42). Catalysed by isocitrate dehydrogenase: icd.

Reaction sequence 11
1. D-Fructose 6-phosphate <=> D-Glucosamine 6-phosphate. L-Glutamine + D-Fructose 6-phosphate <=> L-Glutamate + D-Glucosamine 6-phosphate (R00768, EC 2.6.1.16). Catalysed by glutamine---fructose-6-phosphate transaminase (isomerizing): glmS (CSHOW_1380).
2. D-Glucosamine 6-phosphate <=> alpha-D-Glucosamine 1-phosphate. alpha-D-Glucosamine 1-phosphate <=> D-Glucosamine 6-phosphate (R02060, EC 5.4.2.10). Catalysed by phosphoglucosamine mutase: glmM (CSHOW_0096).
3. alpha-D-Glucosamine 1-phosphate <=> N-Acetyl-alpha-D-glucosamine 1-phosphate. Acetyl-CoA + alpha-D-Glucosamine 1-phosphate <=> CoA + N-Acetyl-alpha-D-glucosamine 1-phosphate (R05332, EC 2.3.1.157). Catalysed by bifunctional UDP-N-acetylglucosamine pyrophosphorylase / glucosamine-1-phosphate N-acetyltransferase: glmU (CSHOW_0883).
4. N-Acetyl-alpha-D-glucosamine 1-phosphate <=> UDP-N-acetyl-alpha-D-glucosamine. UTP + N-Acetyl-alpha-D-glucosamine 1-phosphate <=> Diphosphate + UDP-N-acetyl-alpha-D-glucosamine (R00416, EC 2.7.7.23). Catalysed by bifunctional UDP-N-acetylglucosamine pyrophosphorylase / glucosamine-1-phosphate N-acetyltransferase: glmU.
5. UDP-N-acetyl-alpha-D-glucosamine <=> UDP-N-acetyl-3-(1-carboxyvinyl)-D-glucosamine. Phosphoenolpyruvate + UDP-N-acetyl-alpha-D-glucosamine <=> UDP-N-acetyl-3-(1-carboxyvinyl)-D-glucosamine + Orthophosphate (R00660, EC 2.5.1.7). Catalysed by UDP-N-acetylglucosamine 1-carboxyvinyltransferase: murA (CSHOW_1015).
6. UDP-N-acetyl-3-(1-carboxyvinyl)-D-glucosamine <=> UDP-N-acetylmuramate. UDP-N-acetylmuramate + NAD+ <=> UDP-N-acetyl-3-(1-carboxyvinyl)-D-glucosamine + NADH + H+ (R03191, EC 1.3.1.98). Catalysed by UDP-N-acetylmuramate dehydrogenase: murB (CSHOW_1882). Alternatively: UDP-N-acetylmuramate + NADP+ <=> UDP-N-acetyl-3-(1-carboxyvinyl)-D-glucosamine + NADPH + H+ (R03192, EC 1.3.1.98). Catalysed by UDP-N-acetylmuramate dehydrogenase: murB.

Reaction sequence 12
1. Chorismate <=> Anthranilate. Chorismate + Ammonia <=> Anthranilate + Pyruvate + H2O (R00985, EC 4.1.3.27). Catalysed by anthranilate synthase component I: trpE (CSHOW_0311); anthranilate synthase/phosphoribosyltransferase: trpDG (CSHOW_0309). Alternatively: Chorismate + L-Glutamine <=> Anthranilate + Pyruvate + L-Glutamate (R00986, EC 4.1.3.27). Catalysed by anthranilate synthase component I: trpE; anthranilate synthase/phosphoribosyltransferase: trpDG.
2. Anthranilate <=> N-(5-Phospho-D-ribosyl)anthranilate. N-(5-Phospho-D-ribosyl)anthranilate + Diphosphate <=> Anthranilate + 5-Phospho-alpha-D-ribose 1-diphosphate (R01073, EC 2.4.2.18). Catalysed by anthranilate synthase/phosphoribosyltransferase: trpDG.
3. N-(5-Phospho-D-ribosyl)anthranilate <=> 1-(2-Carboxyphenylamino)-1-deoxy-D-ribulose 5-phosphate (R03509, EC 5.3.1.24). Catalysed by phosphoribosylanthranilate isomerase: trpF (CSHOW_0308).

The pathway described above: Metabolic pathways - Campylobacter showae
KEGG pathway csho01100
Class: Pathway map
